Organism: Stenotrophomonas maltophilia D457
Category: Metabolite Pathway / Metabolic
Propagated by homology from SMP0002054

## Summary
Spermidine is formed from decarboxy-SAM and putrescine by catalyzing spermidine synthase (also knowns as polyamine aminopropyltransferase). The source of putrescine is transported from outside of cell by putrescine/spermidine ABC transporter. Decarboxy-SAM comes from S-Adenosylmethionine with catalyzation of adenosylmethionine decarboxylase and cofactors: pyruvic acid and magnesium. The other product of the aminopropyltransferase reaction is S-methyl-5'-thioadenosine (MTA), which can be recycled back to L-methionine in many organisms, but not in E. coli. Inhibition of E. coli adenosylmethionine decarboxylase by spermidine appears to be the most significant regulator of polyamine biosynthesis, probably limiting it when the intracellular spermidine concentration becomes excessive. In E. coli most intracellular spermidine is bound to nucleic acids and phospholipids. (EcoCyc)

Pathway: Spermidine Biosynthesis I (SMP0471983)